# Biosynthesis of secondary metabolites - Acinetobacter baumannii LAC-4 (part 2 of 3)
KEGG pathway abal01110
Organism: Acinetobacter baumannii LAC-4 (Prokaryotes > Bacteria > other Gammaproteobacteria > Acinetobacter)
Derived from the reference map by orthology, which does not show that the pathway is active here.

Lysine biosynthesis, DAP aminotransferase pathway, aspartate => lysine (module M00527, partly present)
1) L-Aspartate <=> 4-Phospho-L-aspartate. Reaction R00480 (ABLAC_19870), as in step 1 of module M00018.
2) 4-Phospho-L-aspartate <=> L-Aspartate 4-semialdehyde. Reaction R02291 (ABLAC_33610), as in step 2 of module M00018.
3) L-Aspartate 4-semialdehyde <=> (2S,4S)-4-Hydroxy-2,3,4,5-tetrahydrodipicolinate. L-Aspartate 4-semialdehyde + Pyruvate <=> (2S,4S)-4-Hydroxy-2,3,4,5-tetrahydrodipicolinate + H2O (R10147, EC 4.3.3.7). Catalysed by 4-hydroxy-tetrahydrodipicolinate synthase: ABLAC_00580, ABLAC_16760, ABLAC_35650.
4) (2S,4S)-4-Hydroxy-2,3,4,5-tetrahydrodipicolinate <=> 2,3,4,5-Tetrahydrodipicolinate. 2,3,4,5-Tetrahydrodipicolinate + NAD+ + H2O <=> (2S,4S)-4-Hydroxy-2,3,4,5-tetrahydrodipicolinate + NADH + H+ (R04198, EC 1.17.1.8). Catalysed by 4-hydroxy-tetrahydrodipicolinate reductase: ABLAC_00360. Alternatively: 2,3,4,5-Tetrahydrodipicolinate + NADP+ + H2O <=> (2S,4S)-4-Hydroxy-2,3,4,5-tetrahydrodipicolinate + NADPH + H+ (R04199, EC 1.17.1.8). Catalysed by 4-hydroxy-tetrahydrodipicolinate reductase: ABLAC_00360.
5) 2,3,4,5-Tetrahydrodipicolinate <=> LL-2,6-Diaminoheptanedioate. Reaction R07613. No gene is listed for this step.
6) LL-2,6-Diaminoheptanedioate <=> meso-2,6-Diaminoheptanedioate (R02735, EC 5.1.1.7). Catalysed by diaminopimelate epimerase: ABLAC_08660.
7) meso-2,6-Diaminoheptanedioate <=> L-Lysine. meso-2,6-Diaminoheptanedioate <=> L-Lysine + CO2 (R00451, EC 4.1.1.20). Catalysed by diaminopimelate decarboxylase: ABLAC_08650.

Ornithine-ammonia cycle (module M00978, partly present)
1) Ammonia <=> L-Glutamine. ATP + L-Glutamate + Ammonia <=> ADP + Orthophosphate + L-Glutamine (R00253, EC 6.3.1.2). Catalysed by glutamine synthetase: ABLAC_11100.
2) L-Glutamine <=> Carbamoyl phosphate. 2 ATP + L-Glutamine + HCO3- + H2O <=> 2 ADP + Orthophosphate + L-Glutamate + Carbamoyl phosphate (R00575, EC 6.3.5.5). Catalysed by carbamoyl-phosphate synthase large subunit: ABLAC_08120; carbamoyl-phosphate synthase small subunit: ABLAC_08130.
3) Carbamoyl phosphate <=> L-Citrulline. Carbamoyl phosphate + L-Ornithine <=> Orthophosphate + L-Citrulline (R01398, EC 2.1.3.3). Catalysed by ornithine carbamoyltransferase: ABLAC_15860.
4) L-Citrulline <=> N-(L-Arginino)succinate. ATP + L-Citrulline + L-Aspartate <=> AMP + Diphosphate + N-(L-Arginino)succinate (R01954, EC 6.3.4.5). Catalysed by argininosuccinate synthase: ABLAC_18620.
5) N-(L-Arginino)succinate <=> L-Arginine. N-(L-Arginino)succinate <=> Fumarate + L-Arginine (R01086, EC 4.3.2.1). Catalysed by argininosuccinate lyase: ABLAC_35220.
6) L-Arginine <=> CO2 + Ammonia. Reaction R13308. No gene is listed for this step.

Pantothenate biosynthesis, valine/L-aspartate => pantothenate (module M00119, partly present)
1) L-Valine <=> 3-Methyl-2-oxobutanoic acid. Reaction R01214 (ABLAC_05790), as in step 5 of module M00019.
2) 3-Methyl-2-oxobutanoic acid <=> 2-Dehydropantoate. 5,10-Methylenetetrahydrofolate + 3-Methyl-2-oxobutanoic acid + H2O <=> Tetrahydrofolate + 2-Dehydropantoate (R01226, EC 2.1.2.11). Catalysed by 3-methyl-2-oxobutanoate hydroxymethyltransferase: ABLAC_32000.
3) 2-Dehydropantoate <=> (R)-Pantoate. Reaction R02472. No gene is listed for this step.
4) New starting compound: L-Aspartate <=> beta-Alanine. L-Aspartate <=> beta-Alanine + CO2 (R00489, EC 4.1.1.11). Catalysed by aspartate 1-decarboxylase: ABLAC_30240.
5) (R)-Pantoate + beta-Alanine <=> Pantothenate. ATP + (R)-Pantoate + beta-Alanine <=> AMP + Diphosphate + Pantothenate (R02473, EC 6.3.2.1). Catalysed by pantoate--beta-alanine ligase: ABLAC_31990.

C10-C20 isoprenoid biosynthesis, bacteria (module M00364, partly present)
1) Dimethylallyl diphosphate + Isopentenyl diphosphate <=> Geranyl diphosphate. Dimethylallyl diphosphate + Isopentenyl diphosphate <=> Diphosphate + Geranyl diphosphate (R01658, EC 2.5.1.1). Catalysed by farnesyl diphosphate synthase: ABLAC_07240.
2) Geranyl diphosphate + Isopentenyl diphosphate <=> trans,trans-Farnesyl diphosphate. Geranyl diphosphate + Isopentenyl diphosphate <=> Diphosphate + trans,trans-Farnesyl diphosphate (R02003, EC 2.5.1.10). Catalysed by farnesyl diphosphate synthase: ABLAC_07240.
3) trans,trans-Farnesyl diphosphate + Isopentenyl diphosphate <=> Geranylgeranyl diphosphate. Reaction R02061. No gene is listed for this step.

Further reactions
3-Oxo-OPC8-CoA <=> OPC6-CoA. OPC6-CoA + Acetyl-CoA <=> CoA + 3-Oxo-OPC8-CoA (R07891, EC 2.3.1.16). Catalysed by acetyl-CoA acyltransferase: ABLAC_34820.
3-Oxo-OPC6-CoA <=> OPC4-CoA. OPC4-CoA + Acetyl-CoA <=> CoA + 3-Oxo-OPC6-CoA (R07895, EC 2.3.1.16). Catalysed by acetyl-CoA acyltransferase: ABLAC_34820.
3-Oxo-OPC4-CoA <=> (+)-7-Isojasmonic acid CoA. (+)-7-Isojasmonic acid CoA + Acetyl-CoA <=> CoA + 3-Oxo-OPC4-CoA (R07899, EC 2.3.1.16). Catalysed by acetyl-CoA acyltransferase: ABLAC_34820.
Acetyl-CoA <=> Acetoacetyl-CoA. 2 Acetyl-CoA <=> CoA + Acetoacetyl-CoA (R00238, EC 2.3.1.16, 2.3.1.9). Catalysed by acetyl-CoA C-acetyltransferase: ABLAC_06300, ABLAC_06400, ABLAC_14640, ABLAC_25780; acetyl-CoA acyltransferase: ABLAC_34820.
Chorismate <=> Isochorismate (R01717, EC 5.4.4.2). Catalysed by isochorismate synthase: ABLAC_10880.
2-Phosphoglycolate <=> Glycolate. 2-Phosphoglycolate + H2O <=> Glycolate + Orthophosphate (R01334, EC 3.1.3.18). Catalysed by phosphoglycolate phosphatase: ABLAC_00800, ABLAC_30280, ABLAC_33880, ABLAC_35090.
Hydrogen peroxide <=> Oxygen. 2 Hydrogen peroxide <=> Oxygen + 2 H2O (R00009, EC 1.11.1.6). Catalysed by catalase: ABLAC_21750, ABLAC_22330.
Glycine <=> L-Serine. 5,10-Methylenetetrahydrofolate + Glycine + H2O <=> Tetrahydrofolate + L-Serine (R00945, EC 2.1.2.1). Catalysed by glycine hydroxymethyltransferase: ABLAC_11910.
Hydroxypyruvate <=> D-Glycerate. D-Glycerate + NAD+ <=> Hydroxypyruvate + NADH + H+ (R01388, EC 1.1.1.81). Catalysed by glyoxylate/hydroxypyruvate/2-ketogluconate reductase: ABLAC_12550.
Hydroxypyruvate <=> D-Glycerate. D-Glycerate + NADP+ <=> Hydroxypyruvate + NADPH + H+ (R01392, EC 1.1.1.79, 1.1.1.81). Catalysed by glyoxylate/hydroxypyruvate/2-ketogluconate reductase: ABLAC_12550.
Glycine <=> Ammonia. Glycine + Tetrahydrofolate + NAD+ <=> 5,10-Methylenetetrahydrofolate + Ammonia + CO2 + NADH + H+ (R01221, EC 1.4.1.27). Catalysed by dihydrolipoyl dehydrogenase: ABLAC_05200, ABLAC_07910, ABLAC_25490; glycine cleavage system H protein: ABLAC_23820.
Demethylmenaquinol <=> Menaquinol. Demethylmenaquinol + S-Adenosyl-L-methionine <=> Menaquinol + S-Adenosyl-L-homocysteine (R09736, EC 2.1.1.163). Catalysed by demethylmenaquinone methyltransferase / 2-methoxy-6-polyprenyl-1,4-benzoquinol methylase: ABLAC_34390.
D-Mannose 6-phosphate <=> D-Mannose 1-phosphate (R01818, EC 5.4.2.8). Catalysed by phosphomannomutase: ABLAC_36840; phosphomannomutase / phosphoglucomutase: ABLAC_29720.
Anthraniloyl-CoA <=> 2-Methylquinolin-4-ol. Anthraniloyl-CoA + 2 Malonyl-CoA <=> 2-Methylquinolin-4-ol + 3 CO2 + 3 CoA (R12049, EC 2.3.1.-). Catalysed by acyl carrier protein: ABLAC_30310.
Indoleglycerol phosphate <=> Indole. Indoleglycerol phosphate <=> Indole + D-Glyceraldehyde 3-phosphate (R02340, EC 4.2.1.20). Catalysed by tryptophan synthase alpha chain: ABLAC_06140; tryptophan synthase beta chain: ABLAC_06090, ABLAC_25380.
L-Methionine <=> S-Adenosyl-L-methionine. Orthophosphate + Diphosphate + S-Adenosyl-L-methionine <=> ATP + L-Methionine + H2O (R00177, EC 2.5.1.6). Catalysed by S-adenosylmethionine synthetase: ABLAC_23670.
2-[(2-Aminoethylcarbamoyl)methyl]-2-hydroxybutanedioate <=> 2-[(L-Alanin-3-ylcarbamoyl)methyl]-3-(2-aminoethylcarbamoyl)-2-hydroxypropanoate. ATP + 2-[(2-Aminoethylcarbamoyl)methyl]-2-hydroxybutanedioate + L-2,3-Diaminopropanoate <=> AMP + Diphosphate + 2-[(L-Alanin-3-ylcarbamoyl)methyl]-3-(2-aminoethylcarbamoyl)-2-hydroxypropanoate (R12311, EC 6.3.2.55). Catalysed by 2-[(L-alanin-3-ylcarbamoyl)methyl]-3-(2-aminoethylcarbamoyl)-2-hydroxypropanoate/diaminobutyryl-citryl-ethanolamine synthase: ABLAC_24810.
2-[(L-Alanin-3-ylcarbamoyl)methyl]-3-(2-aminoethylcarbamoyl)-2-hydroxypropanoate <=> Staphyloferrin B. ATP + 2-[(L-Alanin-3-ylcarbamoyl)methyl]-3-(2-aminoethylcarbamoyl)-2-hydroxypropanoate + 2-Oxoglutarate <=> AMP + Diphosphate + Staphyloferrin B (R12312, EC 6.3.2.56). Catalysed by staphyloferrin B/achromobactin synthase: ABLAC_24820.
L-Arogenate <=> L-Phenylalanine. L-Arogenate <=> L-Phenylalanine + H2O + CO2 (R00691, EC 4.2.1.51). Catalysed by chorismate mutase / prephenate dehydratase: ABLAC_12230.
3-Dehydroshikimate <=> 3,4-Dihydroxybenzoate. 3-Dehydroshikimate <=> 3,4-Dihydroxybenzoate + H2O (R01627, EC 4.2.1.118). Catalysed by 3-dehydroshikimate dehydratase: ABLAC_27550.
Cadaverine => N-Hydroxycadaverine. Cadaverine + FADH2 + Oxygen <=> N-Hydroxycadaverine + FAD + H2O (R13598, EC 1.14.13.-). Catalysed by putrescine/cadaverine/1,3-diaminopropane N-hydroxylase: ABLAC_10780, ABLAC_24790.
L-Glutamate + L-Cysteine => gamma-L-Glutamyl-L-cysteine. ATP + L-Glutamate + L-Cysteine <=> ADP + Orthophosphate + gamma-L-Glutamyl-L-cysteine (R00894, EC 6.3.2.2). Catalysed by glutamate---cysteine ligase: ABLAC_01080.
trans,trans-Farnesyl diphosphate <=> di-trans,poly-cis-Undecaprenyl diphosphate. trans,trans-Farnesyl diphosphate + 8 Isopentenyl diphosphate <=> di-trans,poly-cis-Undecaprenyl diphosphate + 8 Diphosphate (R06447, EC 2.5.1.31). Catalysed by undecaprenyl diphosphate synthase: ABLAC_15930.
trans,trans-Farnesyl diphosphate <=> all-trans-Octaprenyl diphosphate. trans,trans-Farnesyl diphosphate + 5 Isopentenyl diphosphate <=> all-trans-Octaprenyl diphosphate + 5 Diphosphate (R09248, EC 2.5.1.90). Catalysed by octaprenyl-diphosphate synthase: ABLAC_07620.
Acyl-carrier protein + Malonyl-CoA <=> Malonyl-[acyl-carrier protein]. Malonyl-CoA + Acyl-carrier protein <=> CoA + Malonyl-[acyl-carrier protein] (R01626, EC 2.3.1.39). Catalysed by [acyl-carrier-protein] S-malonyltransferase: ABLAC_30330.
Acetyl-CoA <=> Malonyl-CoA. ATP + Acetyl-CoA + HCO3- <=> ADP + Orthophosphate + Malonyl-CoA (R00742, EC 6.4.1.2). Catalysed by acetyl-CoA carboxylase, biotin carboxylase subunit: ABLAC_15510; acetyl-CoA carboxylase carboxyl transferase subunit alpha: ABLAC_31770; acetyl-CoA carboxylase carboxyl transferase subunit beta: ABLAC_06150; acetyl-CoA carboxylase biotin carboxyl carrier protein: ABLAC_15520; acetyl-CoA/propionyl-CoA/long-chain acyl-CoA carboxylase, biotin carboxylase, biotin carboxyl carrier protein: ABLAC_21050.
Acetate <=> Acetyl-CoA. ATP + Acetate + CoA <=> AMP + Diphosphate + Acetyl-CoA (R00235, EC 6.2.1.1). Catalysed by acetyl-CoA synthetase: ABLAC_01900, ABLAC_13570, ABLAC_36480.
Propanoyl-CoA + Acetyl-CoA <=> 2-Methylacetoacetyl-CoA. Propanoyl-CoA + Acetyl-CoA <=> CoA + 2-Methylacetoacetyl-CoA (R00927, EC 2.3.1.16). Catalysed by acetyl-CoA acyltransferase: ABLAC_34820.
Acetaldehyde <=> Acetate. Acetaldehyde + NADP+ + H2O <=> Acetate + NADPH + H+ (R00711, EC 1.2.1.-). Catalysed by aldehyde dehydrogenase: ABLAC_14120.
Malonyl-CoA <=> Dodecanoyl-[acyl-carrier protein]. Malonyl-CoA + Acetyl-CoA <=> Dodecanoyl-[acyl-carrier protein] (R11671). Catalysed by 3-oxoacyl-[acyl-carrier protein] reductase: ABLAC_14650, ABLAC_22570, ABLAC_27330, ABLAC_30320; enoyl-[acyl-carrier protein] reductase I: ABLAC_32690; [acyl-carrier-protein] S-malonyltransferase: ABLAC_30330.
L-Aspartate <=> Oxaloacetate. L-Aspartate + 2-Oxoglutarate <=> Oxaloacetate + L-Glutamate (R00355, EC 2.6.1.1). Catalysed by aspartate aminotransferase: ABLAC_09640.
Pyruvate <=> Phosphoenolpyruvate. ATP + Pyruvate + H2O <=> AMP + Phosphoenolpyruvate + Orthophosphate (R00199, EC 2.7.9.2). Catalysed by pyruvate, water dikinase: ABLAC_13390.
Pyruvate <=> Acetyl-CoA. Pyruvate + CoA + NAD+ <=> Acetyl-CoA + CO2 + NADH + H+ (R00209, EC 1.2.1.104). Catalysed by pyruvate dehydrogenase E1 component: ABLAC_01700; dihydrolipoyl dehydrogenase: ABLAC_05200, ABLAC_07910, ABLAC_25490; pyruvate dehydrogenase E2 component (dihydrolipoyllysine-residue acetyltransferase): ABLAC_01710, ABLAC_25480.
Oxaloacetate <=> Phosphoenolpyruvate. GTP + Oxaloacetate <=> GDP + Phosphoenolpyruvate + CO2 (R00431, EC 4.1.1.32). Catalysed by phosphoenolpyruvate carboxykinase (GTP): ABLAC_08290.
Oxaloacetate <=> Phosphoenolpyruvate. ITP + Oxaloacetate <=> IDP + Phosphoenolpyruvate + CO2 (R00726, EC 4.1.1.32). Catalysed by phosphoenolpyruvate carboxykinase (GTP): ABLAC_08290.
Feruloyl-CoA <=> 4-Hydroxy-3-methoxyphenyl-beta-hydroxypropanoyl-CoA. Feruloyl-CoA + H2O <=> 4-Hydroxy-3-methoxyphenyl-beta-hydroxypropanoyl-CoA (R05772, EC 4.1.2.61). Catalysed by feruloyl-CoA hydratase/lyase: ABLAC_19520.
4-Hydroxy-3-methoxyphenyl-beta-hydroxypropanoyl-CoA <=> 4-Hydroxy-3-methoxy-benzaldehyde. 4-Hydroxy-3-methoxyphenyl-beta-hydroxypropanoyl-CoA <=> 4-Hydroxy-3-methoxy-benzaldehyde + Acetyl-CoA (R05773, EC 4.1.2.61). Catalysed by feruloyl-CoA hydratase/lyase: ABLAC_19520.
Sinapyl alcohol <=> Syringyl lignin (R03919, EC 1.11.1.21). Catalysed by catalase-peroxidase: ABLAC_33810.
Dopamine <=> 3,4-Dihydroxyphenylacetaldehyde. Dopamine + H2O + Oxygen <=> 3,4-Dihydroxyphenylacetaldehyde + Ammonia + Hydrogen peroxide (R04300, EC 1.4.3.21). Catalysed by primary-amine oxidase: ABLAC_27290.
L-Tyrosine <=> 3-(4-Hydroxyphenyl)pyruvate. L-Tyrosine + 2-Oxoglutarate <=> 3-(4-Hydroxyphenyl)pyruvate + L-Glutamate (R00734, EC 2.6.1.1, 2.6.1.57, 2.6.1.9). Catalysed by aspartate aminotransferase: ABLAC_09640; histidinol-phosphate aminotransferase: ABLAC_31540; aromatic-amino-acid transaminase: ABLAC_36790.
Coniferyl alcohol <=> Guaiacyl lignin (R02596, EC 1.11.1.21). Catalysed by catalase-peroxidase: ABLAC_33810.
4-Coumaryl alcohol <=> p-Hydroxyphenyl lignin (R04007, EC 1.11.1.21). Catalysed by catalase-peroxidase: ABLAC_33810.
Dimethylallyl diphosphate <=> tRNA containing 6-isopentenyladenosine. Dimethylallyl diphosphate + tRNA adenine <=> Diphosphate + tRNA containing 6-isopentenyladenosine (R01122, EC 2.5.1.75). Catalysed by tRNA dimethylallyltransferase: ABLAC_13940.
Dimethylallyl diphosphate <=> 1-Hydroxy-2-methyl-2-butenyl 4-diphosphate. Dimethylallyl diphosphate + 2 Oxidized ferredoxin + H2O <=> 1-Hydroxy-2-methyl-2-butenyl 4-diphosphate + 2 Reduced ferredoxin + 2 H+ (R08210, EC 1.17.7.4). Catalysed by 4-hydroxy-3-methylbut-2-en-1-yl diphosphate reductase: ABLAC_03290.
Menaquinone <=> Menaquinol. Menaquinone + H+ + NADH <=> Menaquinol + NAD+ (R02964, EC 1.6.5.2). Catalysed by NAD(P)H dehydrogenase (quinone): ABLAC_07100; NAD(P)H dehydrogenase (quinone): ABLAC_04780, ABLAC_07710, ABLAC_30120.
Isochorismate <=> (2S,3S)-2,3-Dihydro-2,3-dihydroxybenzoate. Isochorismate + H2O <=> (2S,3S)-2,3-Dihydro-2,3-dihydroxybenzoate + Pyruvate (R03037, EC 3.3.2.1). Catalysed by bifunctional isochorismate lyase / aryl carrier protein: ABLAC_10810, ABLAC_26030.
(2S,3S)-2,3-Dihydro-2,3-dihydroxybenzoate <=> 2,3-Dihydroxybenzoate. (2S,3S)-2,3-Dihydro-2,3-dihydroxybenzoate + NAD+ <=> 2,3-Dihydroxybenzoate + NADH + H+ (R01505, EC 1.3.1.28). Catalysed by 2,3-dihydro-2,3-dihydroxybenzoate dehydrogenase: ABLAC_26020.
2,3-Dihydroxybenzoate <=> Enterochelin. 6 ATP + 3 2,3-Dihydroxybenzoate + 3 L-Serine <=> Enterochelin + 6 AMP + 6 Diphosphate (R07644, EC 6.3.2.14). Catalysed by bifunctional isochorismate lyase / aryl carrier protein: ABLAC_10810, ABLAC_26030; enterobactin synthetase component D / holo-[acyl-carrier protein] synthase: ABLAC_10870; 2,3-dihydroxybenzoate---[aryl-carrier protein] ligase: ABLAC_10800.
Phylloquinol <=> Phylloquinone. Phylloquinone + NADH + H+ <=> Phylloquinol + NAD+ (R03816, EC 1.6.5.2). Catalysed by NAD(P)H dehydrogenase (quinone): ABLAC_07100; NAD(P)H dehydrogenase (quinone): ABLAC_04780, ABLAC_07710, ABLAC_30120.
Diacetyl <=> (S)-Acetoin. Diacetyl + NADH + H+ <=> (S)-Acetoin + NAD+ (R09078, EC 1.1.1.304). Catalysed by meso-butanediol dehydrogenase / (S,S)-butanediol dehydrogenase / diacetyl reductase: ABLAC_25500.
L-Valine <=> 3-Methyl-2-oxobutanoic acid. L-Valine + Pyruvate <=> 3-Methyl-2-oxobutanoic acid + L-Alanine (R01215, EC 2.6.1.66). Catalysed by alanine-synthesizing transaminase: ABLAC_23000.
L-Histidine <=> Histamine. L-Histidine <=> Histamine + CO2 (R01167, EC 4.1.1.22). Catalysed by histidine decarboxylase: ABLAC_10820.
2-Oxoglutarate <=> Succinyl-CoA. 2-Oxoglutarate + CoA + NAD+ <=> Succinyl-CoA + CO2 + NADH + H+ (R08549, EC 1.2.1.105). Catalysed by 2-oxoglutarate dehydrogenase E1 component: ABLAC_07890; dihydrolipoyl dehydrogenase: ABLAC_05200, ABLAC_07910, ABLAC_25490; 2-oxoglutarate dehydrogenase E2 component (dihydrolipoamide succinyltransferase): ABLAC_07900.
L-Glutamate <=> 2-Oxoglutarate. 2 L-Glutamate + NADP+ <=> L-Glutamine + 2-Oxoglutarate + NADPH + H+ (R00114, EC 1.4.1.13). Catalysed by glutamate synthase (NADPH) large chain: ABLAC_03130; glutamate synthase (NADPH) small chain: ABLAC_03140.
L-Glutamate <=> L-Glutamyl 5-phosphate. ATP + L-Glutamate <=> ADP + L-Glutamyl 5-phosphate (R00239, EC 2.7.2.11). Catalysed by glutamate 5-kinase: ABLAC_09750.
L-Glutamate <=> N-Acetyl-L-glutamate. Acetyl-CoA + L-Glutamate <=> CoA + N-Acetyl-L-glutamate (R00259, EC 2.3.1.1). Catalysed by glutamate N-acetyltransferase / amino-acid N-acetyltransferase: ABLAC_31340; amino-acid N-acetyltransferase: ABLAC_37340.
N-Acetyl-L-glutamate <=> N-Acetyl-L-glutamate 5-phosphate. ATP + N-Acetyl-L-glutamate <=> ADP + N-Acetyl-L-glutamate 5-phosphate (R02649, EC 2.7.2.8). Catalysed by acetylglutamate kinase: ABLAC_29710.
L-Glutamate + L-Aspartate 4-semialdehyde <=> 2-Oxoglutarate + L-2,4-Diaminobutanoate (R06977, EC 2.6.1.76). Catalysed by diaminobutyrate-2-oxoglutarate transaminase: ABLAC_10270.
Links L-2,4-Diaminobutanoate and 1,3-Diaminopropane. L-2,4-Diaminobutanoate <=> 1,3-Diaminopropane + CO2 (R07650, EC 4.1.1.86). Catalysed by L-2,4-diaminobutyrate decarboxylase: ABLAC_10280.
Uroporphyrinogen I <=> Coproporphyrinogen I. Uroporphyrinogen I <=> Coproporphyrinogen I + 4 CO2 (R04972, EC 4.1.1.37). Catalysed by uroporphyrinogen decarboxylase: ABLAC_10900.
Heme <=> Heme O. Heme + H2O + trans,trans-Farnesyl diphosphate <=> Heme O + Diphosphate (R07411, EC 2.5.1.141). Catalysed by heme o synthase: ABLAC_13330.
Heme <=> Biliverdin-IX-delta. Heme + 3 Reduced acceptor + 3 Oxygen <=> Biliverdin-IX-delta + CO + Fe2+ + 3 Acceptor + 3 H2O (R11816, EC 1.14.99.58). Catalysed by heme oxygenase (biliverdin-IX-beta and delta-forming): ABLAC_16840.
3-Phospho-D-glycerate <=> 3-Phospho-D-glyceroyl phosphate. ATP + 3-Phospho-D-glycerate <=> ADP + 3-Phospho-D-glyceroyl phosphate (R01512, EC 2.7.2.3). Catalysed by phosphoglycerate kinase: ABLAC_23940.
3-Phospho-D-glycerate <=> 3-Phosphonooxypyruvate. 3-Phospho-D-glycerate + NAD+ <=> 3-Phosphonooxypyruvate + NADH + H+ (R01513, EC 1.1.1.95). Catalysed by D-3-phosphoglycerate dehydrogenase / 2-oxoglutarate reductase: ABLAC_03480.
L-Serine <=> Pyruvate. L-Serine <=> Pyruvate + Ammonia (R00220, EC 4.3.1.17, 4.3.1.19). Catalysed by L-serine dehydratase: ABLAC_21590; threonine dehydratase: ABLAC_06890, ABLAC_27890.
L-Serine <=> O-Phospho-L-serine. O-Phospho-L-serine + H2O <=> L-Serine + Orthophosphate (R00582, EC 3.1.3.3). Catalysed by phosphoserine phosphatase: ABLAC_00910; phosphoserine / homoserine phosphotransferase: ABLAC_07070, ABLAC_18050.
O-Phospho-L-serine <=> 3-Phosphonooxypyruvate. O-Phospho-L-serine + 2-Oxoglutarate <=> 3-Phosphonooxypyruvate + L-Glutamate (R04173, EC 2.6.1.52). Catalysed by phosphoserine aminotransferase: ABLAC_08830.
L-Cystathionine <=> L-Homocysteine. L-Cystathionine + H2O <=> L-Homocysteine + Ammonia + Pyruvate (R01286, EC 4.4.1.13). Catalysed by cysteine-S-conjugate beta-lyase: ABLAC_04260.
L-Homocysteine <=> L-Methionine. 5-Methyltetrahydrofolate + L-Homocysteine <=> Tetrahydrofolate + L-Methionine (R00946, EC 2.1.1.13). Catalysed by 5-methyltetrahydrofolate--homocysteine methyltransferase: ABLAC_17390.
2-(2'-Methylthio)ethylmalic acid <=> 3-(2'-Methylthio)ethylmalic acid (R08620, EC 4.2.1.170). Catalysed by 3-isopropylmalate/(R)-2-methylmalate dehydratase large subunit: ABLAC_33730.
2-Oxo-5-methylthiopentanoic acid <=> Homomethionine. 2-Oxo-5-methylthiopentanoic acid + L-Amino acid <=> Homomethionine + 2-Oxo acid (R08622, EC 2.6.1.-). Catalysed by branched-chain amino acid aminotransferase: ABLAC_05790.
L-Homocysteine <=> L-Methionine. 5-Methyltetrahydropteroyltri-L-glutamate + L-Homocysteine <=> Tetrahydropteroyltri-L-glutamate + L-Methionine (R04405, EC 2.1.1.14). Catalysed by 5-methyltetrahydropteroyltriglutamate--homocysteine methyltransferase: ABLAC_31100.
D-Glycerate <=> 2-Phospho-D-glycerate. D-Glycerate + ATP <=> 2-Phospho-D-glycerate + ADP (R08572, EC 2.7.1.165). Catalysed by glycerate 2-kinase: ABLAC_08520.
2-Phospho-D-glycerate <=> Phosphoenolpyruvate. 2-Phospho-D-glycerate <=> Phosphoenolpyruvate + H2O (R00658, EC 4.2.1.11). Catalysed by enolase 1/2/3: ABLAC_27690.
2-Phospho-D-glycerate <=> 3-Phospho-D-glycerate (R01518, EC 5.4.2.12). Catalysed by 2,3-bisphosphoglycerate-independent phosphoglycerate mutase: ABLAC_35480.
Ammonia <=> L-Glutamine. L-Glutamine + H2O <=> L-Glutamate + Ammonia (R00256, EC 3.5.1.2, 3.5.1.38, 6.3.5.5). Catalysed by glutaminase: ABLAC_17290; carbamoyl-phosphate synthase large subunit: ABLAC_08120; carbamoyl-phosphate synthase small subunit: ABLAC_08130; glutamin-(asparagin-)ase: ABLAC_22980.
L-Proline <=> (S)-1-Pyrroline-5-carboxylate. L-Proline + NAD+ <=> (S)-1-Pyrroline-5-carboxylate + NADH + H+ (R01248, EC 1.5.1.2). Catalysed by pyrroline-5-carboxylate reductase: ABLAC_20510, ABLAC_31750.
L-Proline <=> (S)-1-Pyrroline-5-carboxylate. L-Proline + NADP+ <=> (S)-1-Pyrroline-5-carboxylate + NADPH + H+ (R01251, EC 1.5.1.2). Catalysed by pyrroline-5-carboxylate reductase: ABLAC_20510, ABLAC_31750.
L-Proline <=> (S)-1-Pyrroline-5-carboxylate. L-Proline + Quinone <=> (S)-1-Pyrroline-5-carboxylate + Hydroquinone (R01253, EC 1.5.5.2). Catalysed by RHH-type transcriptional regulator, proline utilization regulon repressor / proline dehydrogenase / delta 1-pyrroline-5-carboxylate dehydrogenase: ABLAC_23770.
ATP + Glycerol <=> ADP + sn-Glycerol 3-phosphate (R00847, EC 2.7.1.30). Catalysed by glycerol kinase: ABLAC_08270.
Links Triacylglycerol and 1,2-Diacyl-sn-glycerol. Triacylglycerol + H2O <=> 1,2-Diacyl-sn-glycerol + Fatty acid (R02250, EC 3.1.1.3). Catalysed by triacylglycerol lipase: ABLAC_03410.
CDP-diacylglycerol <=> Phosphatidylserine. CDP-diacylglycerol + L-Serine <=> CMP + Phosphatidylserine (R01800, EC 2.7.8.8). Catalysed by CDP-diacylglycerol---serine O-phosphatidyltransferase: ABLAC_04940.
Phosphatidylserine <=> Phosphatidylethanolamine. Phosphatidylserine <=> Phosphatidylethanolamine + CO2 (R02055, EC 4.1.1.65). Catalysed by phosphatidylserine decarboxylase: ABLAC_00970.
Phosphatidate <=> CDP-diacylglycerol. CTP + Phosphatidate <=> Diphosphate + CDP-diacylglycerol (R01799, EC 2.7.7.41). Catalysed by phosphatidate cytidylyltransferase: ABLAC_15940.
Phosphatidylcholine <=> 1,2-Diacyl-sn-glycerol. Phosphatidylcholine + H2O <=> 1,2-Diacyl-sn-glycerol + Choline phosphate (R01312, EC 3.1.4.3). Catalysed by phospholipase C: ABLAC_14730, ABLAC_37210.
1,2-Diacyl-sn-glycerol <=> Phosphatidate. ATP + 1,2-Diacyl-sn-glycerol <=> ADP + Phosphatidate (R02240, EC 2.7.1.107). Catalysed by diacylglycerol kinase (ATP): ABLAC_08340.
Links Triacylglycerol and 1,2-Diacyl-sn-glycerol. Triacylglycerol + CoA <=> 1,2-Diacyl-sn-glycerol + Acyl-CoA (R02251, EC 2.3.1.20). Catalysed by wax synthase / diacylglycerol O-acyltransferase: ABLAC_07050.
Phosphatidylcholine <=> (9Z,12Z,15Z)-Octadecatrienoic acid. Phosphatidylcholine + H2O <=> 1-Acyl-sn-glycero-3-phosphocholine + (9Z,12Z,15Z)-Octadecatrienoic acid (R07859, EC 3.1.1.4). Catalysed by phospholipase A1/A2: ABLAC_27920.
Phosphatidylcholine <=> (9Z,12Z,15Z)-Octadecatrienoic acid. Phosphatidylcholine + H2O <=> 2-Acyl-sn-glycero-3-phosphocholine + (9Z,12Z,15Z)-Octadecatrienoic acid (R07860, EC 3.1.1.32). Catalysed by phospholipase A1/A2: ABLAC_27920.
